One subsystem of ecoli_k12-draft (kshitijtandon/fisabio-gapseq-workshop), a genome-scale metabolic model of an organism or community that the file does not name: 15 reactions and 13 genes.

1. (S)-malate:NAD+ oxidoreductase, EC 1.1.1.37
   NAD + L-Malate ⇌ H+ + NADH + Oxaloacetate  (cytosol)
   Genes: NP_417703.1

2. (S)-malate hydro-lyase (fumarate-forming), EC 4.2.1.2
   L-Malate ⇌ H2O + Fumarate  (cytosol)
   Genes: NP_416128.1 or NP_416129.1 or NP_418546.1 or NP_418562.4

3. fumarate reductase, EC 1.3.5.1
   Fumarate + Menaquinol 8 → Succinate + Menaquinone 8  (cytosol)
   Genes: (NP_415251.1 or NP_415252.1 or NP_418578.1) and NP_418575.1 and NP_418576.1

4. Succinate:CoA ligase (ADP-forming), EC 6.2.1.5
   ATP + CoA + Succinate ⇌ Phosphate + ADP + Succinyl-CoA  (cytosol)
   Genes: NP_415256.1 and NP_415257.1

5. 2-oxoglutarate synthase, EC 1.2.7.3, 1.2.7.9
   H+ + CO2 + Succinyl-CoA + 2 Reducedferredoxin ⇌ 2-Oxoglutarate + CoA + 2 Oxidizedferredoxin  (cytosol)

6. pyruvate ferredoxin oxidoreductase, EC 1.2.7.1
   H+ + CO2 + Acetyl-CoA + 2 Reducedferredoxin ⇌ Pyruvate + CoA + 2 Oxidizedferredoxin  (cytosol)

7. Pyruvate:carbon-dioxide ligase (ADP-forming), EC 6.4.1.1
   Pyruvate + ATP + H2CO3 → Phosphate + H+ + ADP + Oxaloacetate  (cytosol)

8. PDH2, EC 1.2.7.1, 1.2.7.2
   2 H+ + Pyruvate + CoA + FMN → CO2 + Acetyl-CoA + FMNH2  (cytosol)

9. 2-oxobutanoate:ferredoxin 2-oxidoreductase (CoA-propionylating), EC 1.2.7.1, 1.2.7.2
   CoA + 2-Oxobutyrate + 2 Oxidizedferredoxin → H+ + CO2 + Propionyl-CoA + 2 Reducedferredoxin  (cytosol)

10. fumarate reductase complex (i.e. FRD, involved in anaerobic respiration, repressed in aerobic respiration), EC 1.3.5.1
   Succinate + Ubiquinone-8 → Fumarate + Ubiquinol-8  (cytosol)
   Genes: (NP_415251.1 or NP_415252.1 or NP_417069.1 or NP_418578.1) and NP_418575.1 and NP_418576.1

11. fumarate reductase, EC 1.3.5.1
   Fumarate + 2-Demethylmenaquinol 8 → Succinate + 2-Demethylmenaquinone 8  (cytosol)
   Genes: (NP_415251.1 or NP_415252.1 or NP_418578.1) and NP_418575.1 and NP_418576.1

12. Succinic dehydrogenase, EC 1.3.5.1
   Succinate + Ubiquinone-6 → Fumarate + Ubiquinol-6  (cytosol)
   Genes: (NP_415251.1 or NP_415252.1 or NP_417069.1 or NP_418578.1) and NP_418575.1 and NP_418576.1

13. succinate dehydrogenase (menaquinol 7:0 proton), EC 1.3.5.1
   Fumarate [cytosol] + mql7 [extracellular space] ⇌ Succinate [cytosol] + Menaquinone 7 [extracellular space]
   Genes: (NP_415251.1 or NP_415252.1 or NP_418578.1) and NP_418575.1 and NP_418576.1

14. succinate dehydrogenase (methylmenaquinol 7: 0proton), EC 1.3.5.1
   Fumarate [cytosol] + methymenaquinol 7 [extracellular space] → Succinate [cytosol] + methylmenaquinone 7 [extracellular space]
   Genes: (NP_415251.1 or NP_415252.1 or NP_418578.1) and NP_418575.1 and NP_418576.1

15. Itaconate:CoA ligase (ADP-forming), EC 6.2.1.5
   H+ + ATP + CoA + Itaconate ⇌ Phosphate + ADP + Itaconyl-CoA  (cytosol)
   Genes: NP_415256.1 and NP_415257.1

Genes: NP_417703.1, NP_415256.1, NP_415257.1, NP_416128.1, NP_416129.1, NP_418546.1, NP_418562.4, NP_415251.1, NP_415252.1, NP_418578.1, NP_418575.1, NP_418576.1, NP_417069.1

Subsystem: incomplete reductive TCA cycle